SRR9205699.asm1 (Gibbons-Lab/2021_microbiome_course_data): Threonine and Lysine Metabolism
Organism: an organism or community that the file does not name
16 reactions and 21 genes.
The model file names no subsystems; reactions are grouped by the subsystem or pathway that their identifiers have in BiGG, VMH, KEGG or MetaCyc, so a group may be only a fragment of its pathway.

- L-Aspartate + ATP <=> 4-Phospho-L-aspartate + ADP in the cytosol. Aspartate kinase (EC 2.7.2.4), encoded by k141_42_410 or k141_47_125.
- L-Aspartate 4-semialdehyde + NADP+ + Phosphate <=> 4-Phospho-L-aspartate + H+ + NADPH in the cytosol. Aspartate-semialdehyde dehydrogenase (EC 1.2.1.11), encoded by k141_42_421.
- L-Allo-threonine + NADP+ <=> L-2-Amino-3-oxobutanoate + H+ + NADPH in the cytosol. L-allo-threonine dehydrogenase (EC 1.1.1.381), encoded by k141_23_402.
- L-Homoserine + NADP+ <=> L-Aspartate 4-semialdehyde + H+ + NADPH in the cytosol. Homoserine dehydrogenase (NADPH) (EC 1.1.1.3), encoded by k141_42_410 or k141_47_125.
- L-Aspartate 4-semialdehyde + Pyruvate => 2,3-Dihydrodipicolinate + 2 H2O + H+ in the cytosol. Dihydrodipicolinate synthase, encoded by k141_34_161.
- 2,3-Dihydrodipicolinate + H+ + NADPH => NADP+ + 2,3,4,5-Tetrahydrodipicolinate in the cytosol. Dihydrodipicolinate reductase (NADPH) (EC 1.3.1.26), encoded by k141_47_76.
- H2O + Succinyl-CoA + 2,3,4,5-Tetrahydrodipicolinate => CoA + N-Succinyl-2-L-amino-6-oxoheptanedioate in the cytosol. Tetrahydrodipicolinate succinylase (EC 2.3.1.117), encoded by k141_31_18 or k141_42_408.
- 2-Oxoglutarate + N-Succinyl-LL-2,6-diaminoheptanedioate <=> L-Glutamate + N-Succinyl-2-L-amino-6-oxoheptanedioate in the cytosol. Succinyldiaminopimelate transaminase (EC 2.6.1.17), encoded by k141_23_320 or k141_31_40 or k141_34_30 or k141_42_134 or k141_47_93.
- ATP + L-Homoserine => ADP + H+ + O-Phospho-L-homoserine in the cytosol. Homoserine kinase (EC 2.7.1.39), encoded by k141_67_32.
- H2O + O-Phospho-L-homoserine => Phosphate + L-Threonine in the cytosol. Threonine synthase (EC 4.2.3.1), encoded by k141_31_11 or k141_67_33.
- L-Threonine => Acetaldehyde + Glycine in the cytosol. Threonine aldolase (EC 4.1.2.48, 4.1.2.5), encoded by k141_31_58.
- H2O + L-Threonine O-3-phosphate => Phosphate + L-Threonine in the periplasm. Phospho-L-threonine phosphatase (periplasmic) (EC 3.1.3), encoded by k141_19_4.
- H2O + N-Succinyl-LL-2,6-diaminoheptanedioate => LL-2,6-Diaminoheptanedioate + Succinate in the cytosol. Succinyl-diaminopimelate desuccinylase (EC 3.5.1.18), encoded by k141_47_233.
- LL-2,6-Diaminoheptanedioate <=> Meso-2,6-Diaminoheptanedioate in the cytosol. Diaminopimelate epimerase (EC 5.1.1.7), encoded by k141_59_23.
- Meso-2,6-Diaminoheptanedioate + H+ => CO2 + L-Lysine in the cytosol. Diaminopimelate decarboxylase (EC 4.1.1.20), encoded by k141_47_183.
- L-Allo-threonine => Acetaldehyde + Glycine in the cytosol. L-allo-Threonine Aldolase, encoded by k141_31_58.